One subsystem of Path2Models BMID000000141110, a genome-scale metabolic model of Laribacter hongkongensis (strain HLHK9): 3 reactions and 3 genes.
The model assigns no subsystems; reactions are grouped by the KEGG pathway of their KEGG reaction, so a group may be only a fragment of its pathway. Arrows are two-way because the pipeline did not curate directions.

reaction | equation | compartment | EC | gene rule | PMID
L-Valine:2-oxoglutarate aminotransferase | 3-methyl-2-oxobutanoate + L-glutamate ⇌ L-valine zwitterion + 2-oxoglutarate | intracellular | 2.6.1.42, 2.6.1.6 | LHK_02145 or LHK_02491 or MetaCyc_GHO5_2175_MONOMER | -
L-Isoleucine:2-oxoglutarate aminotransferase | 2-oxoglutarate + L-isoleucine zwitterion ⇌ (S)-3-methyl-2-oxovalerate + L-glutamate | intracellular | 2.6.1.42, 2.6.1.67 | LHK_02145 or MetaCyc_GHO5_2175_MONOMER | -
L-Leucine:2-oxoglutarate aminotransferase | 4-methyl-2-oxopentanoate + L-glutamate ⇌ L-leucine zwitterion + 2-oxoglutarate | intracellular | 2.6.1.42, 2.6.1.6, 2.6.1.67 | LHK_02145 or MetaCyc_GHO5_2175_MONOMER | -

Subsystem: Glucosinolate biosynthesis